Pathway: Glycine, serine and threonine metabolism - Staphylococcus aureus subsp. aureus SA268 (CA-MRSA)
KEGG pathway saug00260
Organism: Staphylococcus aureus subsp. aureus SA268 (CA-MRSA) (Prokaryotes > Bacteria > Bacilli > Staphylococcus)
Genes are placed on KEGG's reference pathway by orthology. The organism may not use every step.
Class: Metabolism > Amino acid metabolism

Threonine biosynthesis, aspartate => homoserine => threonine (module M00018, complete in this genome)
1. L-Aspartate => 4-Phospho-L-aspartate. ATP + L-Aspartate <=> ADP + 4-Phospho-L-aspartate (R00480, EC 2.7.2.4). Catalysed by aspartate kinase: SA268_1226, lysC (SA268_1288).
2. 4-Phospho-L-aspartate => L-Aspartate 4-semialdehyde. L-Aspartate 4-semialdehyde + Orthophosphate + NADP+ <=> 4-Phospho-L-aspartate + NADPH + H+ (R02291, EC 1.2.1.11). Catalysed by aspartate-semialdehyde dehydrogenase: asd (SA268_1289).
3. L-Aspartate 4-semialdehyde <=> L-Homoserine. L-Homoserine + NAD+ <=> L-Aspartate 4-semialdehyde + NADH + H+ (R01773, EC 1.1.1.3). Catalysed by homoserine dehydrogenase: SA268_1227. Alternatively: L-Homoserine + NADP+ <=> L-Aspartate 4-semialdehyde + NADPH + H+ (R01775, EC 1.1.1.3). Catalysed by homoserine dehydrogenase: SA268_1227.
4. L-Homoserine => O-Phospho-L-homoserine. ATP + L-Homoserine <=> ADP + O-Phospho-L-homoserine (R01771, EC 2.7.1.39). Catalysed by homoserine kinase: thrB (SA268_1229).
5. O-Phospho-L-homoserine => L-Threonine. O-Phospho-L-homoserine + H2O <=> L-Threonine + Orthophosphate (R01466, EC 4.2.3.1). Catalysed by threonine synthase: thrC (SA268_1228).

Betaine biosynthesis, choline => betaine (module M00555, complete in this genome)
1. Choline => Betaine aldehyde. Choline + Acceptor <=> Betaine aldehyde + Reduced acceptor (R01025, EC 1.1.99.1). Catalysed by choline dehydrogenase: cudB (SA268_2547).
2. Betaine aldehyde => Betaine. Betaine aldehyde + NAD+ + H2O <=> Betaine + NADH + 2 H+ (R02565, EC 1.2.1.8). Catalysed by betaine-aldehyde dehydrogenase: cudA (SA268_2548). Alternatively: Betaine aldehyde + NADP+ + H2O <=> Betaine + NADPH + 2 H+ (R02566, EC 1.2.1.8). Catalysed by betaine-aldehyde dehydrogenase: cudA.

Glycine cleavage system (module M00621, complete in this genome)
1. Glycine + Lipoylprotein <=> [Protein]-S8-aminomethyldihydrolipoyllysine + CO2 (R03425, EC 1.4.4.2). Catalysed by glycine cleavage system P protein (glycine dehydrogenase) subunit 1: SA268_1494; glycine cleavage system P protein (glycine dehydrogenase) subunit 2: SA268_1493.
2. [Protein]-S8-aminomethyldihydrolipoyllysine + Tetrahydrofolate <=> Dihydrolipoylprotein + 5,10-Methylenetetrahydrofolate + Ammonia (R04125, EC 2.1.2.10). Catalysed by glycine cleavage system T protein (aminomethyltransferase): gcvT (SA268_1495).
3. Dihydrolipoylprotein => Lipoylprotein. Dihydrolipoylprotein + NAD+ <=> Lipoylprotein + NADH + H+ (R03815, EC 1.8.1.4). Catalysed by dihydrolipoyl dehydrogenase: pdhD (SA268_0984), bfmBC (SA268_1477).
4. From the substrate of step 2: Glycine + Tetrahydrofolate => Ammonia + 5,10-Methylenetetrahydrofolate. Glycine + Tetrahydrofolate + NAD+ <=> 5,10-Methylenetetrahydrofolate + Ammonia + CO2 + NADH + H+ (R01221, EC 1.4.1.27). Catalysed by glycine cleavage system P protein (glycine dehydrogenase) subunit 1: SA268_1494; glycine cleavage system P protein (glycine dehydrogenase) subunit 2: SA268_1493; dihydrolipoyl dehydrogenase: pdhD, bfmBC; glycine cleavage system T protein (aminomethyltransferase): gcvT; glycine cleavage system H protein: gcvH (SA268_0760).

Further reactions
* Glycine <=> L-Serine. 5,10-Methylenetetrahydrofolate + Glycine + H2O <=> Tetrahydrofolate + L-Serine (R00945, EC 2.1.2.1). Catalysed by glycine hydroxymethyltransferase: glyA (SA268_2026).
* L-Serine => Pyruvate. L-Serine <=> Pyruvate + Ammonia (R00220, EC 4.3.1.17, 4.3.1.19). Catalysed by L-serine dehydratase: SA268_2444, SA268_2445; threonine dehydratase: tdcB (SA268_1332), ilvA (SA268_1973).
* 3-Phospho-D-glycerate <=> 3-Phosphonooxypyruvate. 3-Phospho-D-glycerate + NAD+ <=> 3-Phosphonooxypyruvate + NADH + H+ (R01513, EC 1.1.1.95). Catalysed by D-3-phosphoglycerate dehydrogenase / 2-oxoglutarate reductase: SA268_1671.
* L-Cystathionine <=> L-Cysteine. L-Cystathionine + H2O <=> L-Cysteine + Ammonia + 2-Oxobutanoate (R01001, EC 4.4.1.1). Catalysed by cystathionine gamma-lyase / homocysteine desulfhydrase: SA268_0412.
* L-Threonine <=> Glycine. L-Threonine <=> Glycine + Acetaldehyde (R00751, EC 4.1.2.48). Catalysed by threonine aldolase: SA268_1219.
* Glycine <=> L-2-Amino-3-oxobutanoic acid. Acetyl-CoA + Glycine <=> CoA + L-2-Amino-3-oxobutanoic acid (R00371, EC 2.3.1.29). Catalysed by glycine C-acetyltransferase: kbl (SA268_0503).
* Glycine <=> L-Allothreonine. L-Allothreonine <=> Glycine + Acetaldehyde (R06171, EC 4.1.2.48). Catalysed by threonine aldolase: SA268_1219.
* L-Threonine => 2-Oxobutanoate. L-Threonine <=> 2-Oxobutanoate + Ammonia (R00996, EC 4.3.1.19). Catalysed by threonine dehydratase: tdcB, ilvA.
* L-Serine => L-Tryptophan. L-Serine + Indoleglycerol phosphate <=> L-Tryptophan + D-Glyceraldehyde 3-phosphate + H2O (R02722, EC 4.2.1.20). Catalysed by tryptophan synthase alpha chain: trpA (SA268_1270); tryptophan synthase beta chain: trpB (SA268_1269).
* D-Glycerate => 2-Phospho-D-glycerate. D-Glycerate + ATP <=> 2-Phospho-D-glycerate + ADP (R08572, EC 2.7.1.165). Catalysed by glycerate 2-kinase: SA268_0693, SA268_2340.
* 2-Phospho-D-glycerate <=> 3-Phospho-D-glycerate (R01518, EC 5.4.2.11, 5.4.2.12). Catalysed by 2,3-bisphosphoglycerate-dependent phosphoglycerate mutase: SA268_0346, SA268_2322; 2,3-bisphosphoglycerate-independent phosphoglycerate mutase: pgm (SA268_0729).

Modules complete in this genome
* Threonine biosynthesis, aspartate => homoserine => threonine (M00018)
* Betaine biosynthesis, choline => betaine (M00555)
* Glycine cleavage system (M00621)
